One subsystem of Lactobacillus johnsonii 16 (Tjmoutinho/Lactobacillus), a genome-scale metabolic model of Lactobacillus johnsonii 16: 4 reactions and 4 genes.
The model file names no subsystems; reactions are grouped by the subsystem or pathway that their identifiers have in BiGG, VMH, KEGG or MetaCyc, so a group may be only a fragment of its pathway.

1. beta-Alanyl-N(pai)-methyl-L-histidine hydrolase, EC 3.4.13.20, 3.4.13.5
   H2O + Anserine ⇌ beta-Alanine + 1-Methylhistidine  (cytosol)
   Genes: 1033983_._3_._peg_._327

2. N-Formyl-L-aspartate amidohydrolase, EC 3.5.1.15, 3.5.1.8
   H2O + N-Formyl-L-aspartate ⇌ L-Aspartate + Formate  (cytosol)
   Genes: 1033983_._3_._peg_._646

3. L-histidine carboxy-lyase (histamine-forming), EC 4.1.1.22, 4.1.1.28
   H+ + L-Histidine ⇌ CO2 + Histamine  (cytosol)
   Genes: 1033983_._3_._peg_._645

4. 5-Formiminotetrahydrofolate:L-glutamate N-formiminotransferase, EC 2.1.2.5
   L-Glutamate + 5-Formiminotetrahydrofolate ⇌ Tetrahydrofolate + N-Formimino-L-glutamate  (cytosol)
   Genes: 1033983_._3_._peg_._1649

Subsystem: Histidine metabolism